Arginine and proline metabolism in Hydrogenobaculum sp. 3684
Subsystem of Path2Models BMID000000141827, a genome-scale metabolic model of Hydrogenobaculum sp. 3684. It holds 26 reactions and 17 genes.
The model assigns no subsystems; reactions are grouped by the KEGG pathway of their KEGG reaction, so a group may be only a fragment of its pathway. Arrows are two-way because the pipeline did not curate directions.

- [(3S)-3-amino-3-carboxypropyl](5'-deoxyadenosin-5'-yl)(methyl)sulfonium + H(+) ⇌ (3-azaniumylpropyl)(5'-deoxyadenosin-5'-yl)(methyl)sulfonium + dioxidocarbon in the intracellular. S-adenosyl-L-methionine carboxy-lyase [(5-deoxy-5-adenosyl)(3-aminopropyl)methylsulfonium-forming] (EC 4.1.1.50), encoded by hyd:Hyd3684_0079. PMID 9847135.
- L-ornithine + protium(1+) ⇌ butane-1,4-bis(aminium) + dioxidocarbon in the intracellular. L-ornithine carboxy-lyase (putrescine-forming) (EC 4.1.1.17), encoded by hyd:Hyd3684_1474. PMID 9847135.
- (3-azaniumylpropyl)(5'-deoxyadenosin-5'-yl)(methyl)sulfonium + butane-1,4-bis(aminium) ⇌ 5'-deoxy-5'-(methylsulfanyl)adenosine + (4-azaniumylbutyl)(3-azaniumylpropyl)azanium + protium(1+) in the intracellular. S-adenosylmethioninamine:putrescine 3-aminopropyltransferase (EC 2.5.1.16), encoded by hyd:Hyd3684_0877. PMID 9847135.
- 5'-deoxy-5'-(methylsulfanyl)adenosine + N,N'-bis(3-ammoniopropyl)butane-1,4-diaminium + protium(1+) ⇌ (3-azaniumylpropyl)(5'-deoxyadenosin-5'-yl)(methyl)sulfonium + (4-azaniumylbutyl)(3-azaniumylpropyl)azanium in the intracellular. S-adenosylmethioninamine:spermidine 3-aminopropyltransferase (EC 2.5.1.22), encoded by hyd:Hyd3684_0877. PMID 9847135.
- ATP(3-) + L-glutamate + NH4(+) ⇌ adenosine 5'-(trihydrogen diphosphate) + phosphate + L-glutamine + protium(1+) in the intracellular. L-Glutamate:ammonia ligase (ADP-forming) (EC 6.3.1.2), encoded by hyd:Hyd3684_0136. PMID 9847135.
- ATP(3-) + L-glutamate ⇌ adenosine 5'-(trihydrogen diphosphate) + (2S)-2-azaniumyl-5-oxo-5-(phosphonatooxy)pentanoate in the intracellular. ATP:L-glutamate 5-phosphotransferase (EC 2.7.2.11), encoded by hyd:Hyd3684_0450. PMID 9847135.
- ATP(3-) + (2S)-2-acetamidopentanedioic acid ⇌ adenosine 5'-(trihydrogen diphosphate) + (2S)-2-acetamido-5-oxo-5-(phosphonatooxy)pentanoate in the intracellular. ATP:N-acetyl-L-glutamate 5-phosphotransferase (EC 2.7.2.8), encoded by hyd:Hyd3684_0326. PMID 9847135.
- N-Acetyl-L-glutamate 5-semialdehyde + phosphate + 2'-O-phosphonatoadenosine 5'-{3-[1-(3-carbamoylpyridinio)-1,4-anhydro-D-ribitol-5-yl] diphosphate} ⇌ (2S)-2-acetamido-5-oxo-5-(phosphonatooxy)pentanoate + 2'-O-phosphonatoadenosine 5'-{3-[1-(3-carbamoyl-1,4-dihydropyridin-1-yl)-1,4-anhydro-D-ribitol-5-yl] diphosphate} + H(+) in the intracellular. N-acetyl-L-glutamate-5-semialdehyde:NADP+ 5-oxidoreductase (phosphrylating) (EC 1.2.1.38), encoded by hyd:Hyd3684_0994. PMID 9847135.
- (4R)-4-hydroxy-L-proline + 2'-O-phosphonatoadenosine 5'-{3-[1-(3-carbamoylpyridinio)-1,4-anhydro-D-ribitol-5-yl] diphosphate} ⇌ (2S,4R)-4-hydroxy-3,4-dihydro-2H-pyrrole-2-carboxylate + 2'-O-phosphonatoadenosine 5'-{3-[1-(3-carbamoyl-1,4-dihydropyridin-1-yl)-1,4-anhydro-D-ribitol-5-yl] diphosphate} + 2 H(+) in the intracellular. trans-4-Hydroxy-L-proline:NADP+ 5-oxidoreductase (EC 1.5.1.2), encoded by hyd:Hyd3684_0773. PMID 9847135.
- (2S)-2-amino-5-oxopentanoic acid + phosphate + 2'-O-phosphonatoadenosine 5'-{3-[1-(3-carbamoylpyridinio)-1,4-anhydro-D-ribitol-5-yl] diphosphate} ⇌ (2S)-2-azaniumyl-5-oxo-5-(phosphonatooxy)pentanoate + 2'-O-phosphonatoadenosine 5'-{3-[1-(3-carbamoyl-1,4-dihydropyridin-1-yl)-1,4-anhydro-D-ribitol-5-yl] diphosphate} + H(+) in the intracellular. L-glutamate-5-semialdehyde:NADP+ 5-oxidoreductase (phosphorylating) (EC 1.2.1.41), encoded by hyd:Hyd3684_0674. PMID 9847135.
- L-proline + 2'-O-phosphonatoadenosine 5'-{3-[1-(3-carbamoylpyridinio)-1,4-anhydro-D-ribitol-5-yl] diphosphate} ⇌ (S)-1-pyrroline-5-carboxylate + 2'-O-phosphonatoadenosine 5'-{3-[1-(3-carbamoyl-1,4-dihydropyridin-1-yl)-1,4-anhydro-D-ribitol-5-yl] diphosphate} + 2 H(+) in the intracellular. L-Proline:NADP+ 5-oxidoreductase (EC 1.5.1.2), encoded by hyd:Hyd3684_0773. PMID 9847135.
- L-glutamate + 2'-O-phosphonatoadenosine 5'-{3-[1-(3-carbamoylpyridinio)-1,4-anhydro-D-ribitol-5-yl] diphosphate} + H2O ⇌ 2-oxopentanedioic acid + NH4(+) + 2'-O-phosphonatoadenosine 5'-{3-[1-(3-carbamoyl-1,4-dihydropyridin-1-yl)-1,4-anhydro-D-ribitol-5-yl] diphosphate} + H(+) in the intracellular. L-Glutamate:NADP+ oxidoreductase (deaminating) (EC 1.4.1.3), encoded by hyd:Hyd3684_0417 or hyd:Hyd3684_1059 or hyd:Hyd3684_1201. PMID 9847135.
- L-glutamine + H2O ⇌ L-glutamate + NH4(+) in the intracellular. L-Glutamine amidohydrolase (EC 3.5.1.2), encoded by hyd:Hyd3684_0136. PMID 9847135.
- L-glutamate + adenosine 5'-{3-[1-(3-carbamoylpyridinio)-1,4-anhydro-D-ribitol-5-yl] diphosphate} + H2O ⇌ 2-oxopentanedioic acid + NH4(+) + adenosine 5'-{3-[1-(3-carbamoyl-1,4-dihydropyridin-1-yl)-1,4-anhydro-D-ribitol-5-yl] diphosphate} + H(+) in the intracellular. L-glutamate:NAD+ oxidoreductase (deaminating) (EC 1.4.1.3), encoded by hyd:Hyd3684_0417 or hyd:Hyd3684_1059 or hyd:Hyd3684_1201. PMID 9847135.
- (4R)-4-hydroxy-L-proline + adenosine 5'-{3-[1-(3-carbamoylpyridinio)-1,4-anhydro-D-ribitol-5-yl] diphosphate} ⇌ (2S,4R)-4-hydroxy-3,4-dihydro-2H-pyrrole-2-carboxylate + adenosine 5'-{3-[1-(3-carbamoyl-1,4-dihydropyridin-1-yl)-1,4-anhydro-D-ribitol-5-yl] diphosphate} + 2 H(+) in the intracellular. trans-4-Hydroxy-L-proline:NAD+ 5-oxidoreductase (EC 1.5.1.2), encoded by hyd:Hyd3684_0773. PMID 9847135.
- L-proline + adenosine 5'-{3-[1-(3-carbamoylpyridinio)-1,4-anhydro-D-ribitol-5-yl] diphosphate} ⇌ (S)-1-pyrroline-5-carboxylate + adenosine 5'-{3-[1-(3-carbamoyl-1,4-dihydropyridin-1-yl)-1,4-anhydro-D-ribitol-5-yl] diphosphate} + 2 H(+) in the intracellular. L-Proline:NAD+ 5-oxidoreductase (EC 1.5.1.2), encoded by hyd:Hyd3684_0773. PMID 9847135.
- L-proline + acceptor ⇌ (S)-1-pyrroline-5-carboxylate + hydrogen donor in the intracellular. L-proline:(acceptor) oxidoreductase (EC 1.5.99.8), encoded by hyd:Hyd3684_0773. PMID 9847135.
- (4R)-4-hydroxy-L-proline + FAD ⇌ (2S,4R)-4-hydroxy-3,4-dihydro-2H-pyrrole-2-carboxylate + adenosine 5'-(3-{D-ribo-5-[7,8-dimethyl-2,4-dioxo-1,3,4,5-tetrahydrobenzo[g]pteridin-10(2H)-yl]-2,3,4-trihydroxypentyl} diphosphate) in the intracellular. trans-4-Hydroxy-L-proline:(acceptor) oxidoreductase, encoded by hyd:Hyd3684_0773. PMID 9847135.
- erythro-4-hydroxy-L-glutamate + 2-oxopentanedioic acid ⇌ D-4-hydroxy-2-oxoglutarate + L-glutamate in the intracellular. L-erythro-4-hydroxyglutamate:2-oxoglutarate aminotransferase (EC 2.6.1.1), encoded by hyd:Hyd3684_0417. PMID 9847135.
- N(2)-acetyl-L-ornithine + L-glutamate ⇌ L-ornithine + (2S)-2-acetamidopentanedioic acid in the intracellular. N2-Acetyl-L-ornithine:L-glutamate N-acetyltransferase (EC 2.3.1.35), encoded by hyd:Hyd3684_0478. PMID 9847135.
- carbamoyl phosphate + L-ornithine ⇌ phosphate + N(5)-carbamoyl-L-ornithine + protium(1+) in the intracellular. Carbamoyl-phosphate:L-ornithine carbamoyltransferase (EC 2.1.3.3), encoded by hyd:Hyd3684_0991. PMID 9847135.
- ATP(3-) + N(5)-carbamoyl-L-ornithine + L-aspartate ⇌ 5'-O-phosphonatoadenosine + diphosphate + 2-{[{[(4S)-4-azaniumyl-4-carboxylatobutyl]amino}(iminiumyl)methyl]amino}butanedioate + 2 protium(1+) in the intracellular. L-Citrulline:L-aspartate ligase (AMP-forming) (EC 6.3.4.5), encoded by hyd:Hyd3684_0472. PMID 9847135.
- 2-{[{[(4S)-4-azaniumyl-4-carboxylatobutyl]amino}(iminiumyl)methyl]amino}butanedioate ⇌ (2E)-but-2-enedioic acid + L-arginine in the intracellular. 2-(Nomega-L-arginino)succinate arginine-lyase (fumarate-forming) (EC 4.3.2.1), encoded by hyd:Hyd3684_0162. PMID 9847135.
- 3'-phosphonatoadenosine 5'-(3-{(3R)-4-[(3-{[2-(acetylsulfanyl)ethyl]amino}-3-oxopropyl)amino]-3-hydroxy-2,2-dimethyl-4-oxobutyl} diphosphate) + L-glutamate ⇌ 3'-phosphonatoadenosine 5'-{3-[(3R)-3-hydroxy-2,2-dimethyl-4-oxo-4-({3-oxo-3-[(2-sulfanylethyl)amino]propyl}amino)butyl] diphosphate} + (2S)-2-acetamidopentanedioic acid + protium(1+) in the intracellular. acetyl-CoA:L-glutamate N-acetyltransferase (EC 2.3.1.1), encoded by hyd:Hyd3684_0478 or hyd:Hyd3684_1124. PMID 9847135.
- N(2)-acetyl-L-ornithine + H2O ⇌ acetate + L-ornithine in the intracellular. N2-Acetyl-L-ornithine amidohydrolase (EC 3.5.1.16), encoded by hyd:Hyd3684_0478. PMID 9847135.
- D-aspartate + D-4-hydroxy-2-oxoglutarate ⇌ 2-oxobutanedioic acid + erythro-4-hydroxy-L-glutamate in the intracellular. D-Aspartate:2-oxoglutarate aminotransferase (EC 2.6.1.21), encoded by hyd:Hyd3684_0417. PMID 9847135.

Genes: hyd:Hyd3684_0136, hyd:Hyd3684_0877, hyd:Hyd3684_0472, hyd:Hyd3684_0079, hyd:Hyd3684_0417, hyd:Hyd3684_0773, hyd:Hyd3684_0991, hyd:Hyd3684_0162, hyd:Hyd3684_0674, hyd:Hyd3684_0450, hyd:Hyd3684_0326, hyd:Hyd3684_0994, hyd:Hyd3684_1474, hyd:Hyd3684_0478, hyd:Hyd3684_1124, hyd:Hyd3684_1059, hyd:Hyd3684_1201